glycine betaine degradation I in Brevundimonas naejangsanensis
Subsystem of Brevundimonas-naejangsanensis (paromita98/RECONSTRUCTION-OF-GENOME-SCALE-METABOLIC-MODEL), a genome-scale metabolic model of Brevundimonas naejangsanensis. It holds 5 reactions and 1 gene.

1. L-serine ammonia-lyase, EC 4.3.1.19, 4.2.1.16
   L-Serine → Pyruvate + NH3  (cytosol)

2. L-Serine hydro-lyase (deaminating), EC 4.3.1.17, 4.2.1.13
   L-Serine ⇌ H2O + Dehydroalanine  (cytosol)

3. 2-Aminoacrylate aminohydrolase, EC 4.3.1.17, 4.2.1.13
   H2O + Dehydroalanine → Pyruvate + NH3  (cytosol)

4. 5,10-Methylenetetrahydrofolate:glycine hydroxymethyltransferase, EC 2.1.2.1
   H2O + Glycine + 5-10-Methylenetetrahydrofolate ⇌ L-Serine + Tetrahydrofolate  (cytosol)
   Genes: NZ_CP032707_1_2804853_2803588

5. 5,10-methylenetetrahydromethanopterin:glycine hydroxymethyltransferase, EC 2.1.2.1
   L-Serine + H4MPT → H2O + Glycine + 5,10-Methylenetetrahydromethanopterin  (cytosol)
   Genes: NZ_CP032707_1_2804853_2803588 Closed in the default model.